Pathway: Carbon metabolism - Lactobacillus acidophilus La-14
KEGG pathway lad01200
Organism: Lactobacillus acidophilus La-14 (Prokaryotes > Bacteria > Bacilli > Lactobacillus)
Projected from a reference pathway through KEGG orthologs, so not all of it need apply to this organism.
Class: Pathway map

Glycolysis, core module involving three-carbon compounds (module M00002, complete in this genome):
(1) Glycerone phosphate <=> D-Glyceraldehyde 3-phosphate. D-Glyceraldehyde 3-phosphate <=> Glycerone phosphate (R01015, EC 5.3.1.1). Catalysed by triosephosphate isomerase (TIM): LA14_0728.
(2) D-Glyceraldehyde 3-phosphate <=> 3-Phospho-D-glyceroyl phosphate. D-Glyceraldehyde 3-phosphate + Orthophosphate + NAD+ <=> 3-Phospho-D-glyceroyl phosphate + NADH + H+ (R01061, EC 1.2.1.12). Catalysed by glyceraldehyde 3-phosphate dehydrogenase (phosphorylating): LA14_0725.
(3) 3-Phospho-D-glyceroyl phosphate <=> 3-Phospho-D-glycerate. ATP + 3-Phospho-D-glycerate <=> ADP + 3-Phospho-D-glyceroyl phosphate (R01512, EC 2.7.2.3). Catalysed by phosphoglycerate kinase: LA14_0726.
(4) 3-Phospho-D-glycerate <=> 2-Phospho-D-glycerate. 2-Phospho-D-glycerate <=> 3-Phospho-D-glycerate (R01518, EC 5.4.2.11). Catalysed by 2,3-bisphosphoglycerate-dependent phosphoglycerate mutase: LA14_0180, LA14_0338, LA14_1079.
(5) 2-Phospho-D-glycerate <=> Phosphoenolpyruvate. 2-Phospho-D-glycerate <=> Phosphoenolpyruvate + H2O (R00658, EC 4.2.1.11). Catalysed by enolase 1/2/3: LA14_0911.
(6) Phosphoenolpyruvate => Pyruvate. ATP + Pyruvate <=> ADP + Phosphoenolpyruvate (R00200, EC 2.7.1.40). Catalysed by pyruvate kinase: LA14_0974.

Pentose phosphate pathway, oxidative phase, glucose-6P => ribulose-5P (module M00006, complete in this genome):
(1) beta-D-Glucose 6-phosphate => D-Glucono-1,5-lactone 6-phosphate. beta-D-Glucose 6-phosphate + NADP+ <=> D-Glucono-1,5-lactone 6-phosphate + NADPH + H+ (R02736, EC 1.1.1.363, 1.1.1.49). Catalysed by glucose-6-phosphate 1-dehydrogenase: LA14_0408. Alternatively: beta-D-Glucose 6-phosphate + NAD+ <=> D-Glucono-1,5-lactone 6-phosphate + NADH + H+ (R10907, EC 1.1.1.363). Catalysed by glucose-6-phosphate 1-dehydrogenase: LA14_0408.
(2) D-Glucono-1,5-lactone 6-phosphate => 6-Phospho-D-gluconate. D-Glucono-1,5-lactone 6-phosphate + H2O <=> 6-Phospho-D-gluconate (R02035, EC 3.1.1.31). Catalysed by 6-phosphogluconolactonase: LA14_0681.
(3) 6-Phospho-D-gluconate => D-Ribulose 5-phosphate. 6-Phospho-D-gluconate + NADP+ <=> D-Ribulose 5-phosphate + CO2 + NADPH + H+ (R01528, EC 1.1.1.44). Catalysed by 6-phosphogluconate dehydrogenase: LA14_1961. Alternatively: 6-Phospho-D-gluconate + NAD+ <=> D-Ribulose 5-phosphate + CO2 + NADH + H+ (R10221, EC 1.1.1.343). Catalysed by 6-phosphogluconate dehydrogenase: LA14_1961.

Cysteine biosynthesis, serine => cysteine (module M00021, complete in this genome):
(1) L-Serine => O-Acetyl-L-serine. L-Serine + Acetyl-CoA <=> O-Acetyl-L-serine + CoA (R00586, EC 2.3.1.30). Catalysed by serine O-acetyltransferase: LA14_1241.
(2) O-Acetyl-L-serine + Hydrogen sulfide => L-Cysteine. O-Acetyl-L-serine + Hydrogen sulfide <=> L-Cysteine + Acetate (R00897, EC 2.5.1.47). Catalysed by cysteine synthase: LA14_1100, LA14_1242.

Phosphate acetyltransferase-acetate kinase pathway, acetyl-CoA => acetate (module M00579, complete in this genome):
(1) Acetyl-CoA <=> Acetyl phosphate. Acetyl-CoA + Orthophosphate <=> CoA + Acetyl phosphate (R00230, EC 2.3.1.8). Catalysed by phosphate acetyltransferase: LA14_0732.
(2) Acetyl phosphate <=> Acetate. ATP + Acetate <=> ADP + Acetyl phosphate (R00315, EC 2.7.2.1). Catalysed by acetate kinase: LA14_0491, LA14_0763, LA14_1487, LA14_1864.

Pentose phosphate pathway (Pentose phosphate cycle) (module M00004, partly present):
(1) beta-D-Glucose 6-phosphate => D-Glucono-1,5-lactone 6-phosphate. Reaction R02736 (LA14_0408), as in step 1 of module M00006. Alternatively: Reaction R10907 (LA14_0408), as in step 1 of module M00006.
(2) D-Glucono-1,5-lactone 6-phosphate => 6-Phospho-D-gluconate. Reaction R02035 (LA14_0681), as in step 2 of module M00006.
(3) 6-Phospho-D-gluconate => D-Ribulose 5-phosphate. Reaction R01528 (LA14_1961), as in step 3 of module M00006. Alternatively: Reaction R10221 (LA14_1961), as in step 3 of module M00006.
(4) D-Ribulose 5-phosphate <=> D-Xylulose 5-phosphate (R01529, EC 5.1.3.1). Catalysed by ribulose-phosphate 3-epimerase: LA14_1316.
(5) From the product of step 3: D-Ribulose 5-phosphate <=> D-Ribose 5-phosphate. D-Ribose 5-phosphate <=> D-Ribulose 5-phosphate (R01056, EC 5.3.1.6). Catalysed by ribose 5-phosphate isomerase A: LA14_0617, LA14_1184.
(6) D-Ribose 5-phosphate + D-Xylulose 5-phosphate <=> Sedoheptulose 7-phosphate + D-Glyceraldehyde 3-phosphate. Sedoheptulose 7-phosphate + D-Glyceraldehyde 3-phosphate <=> D-Ribose 5-phosphate + D-Xylulose 5-phosphate (R01641, EC 2.2.1.1). Catalysed by transketolase: LA14_1484, LA14_1485.
(7) Sedoheptulose 7-phosphate + D-Glyceraldehyde 3-phosphate <=> D-Erythrose 4-phosphate + D-Fructose 6-phosphate. Reaction R08575. No gene is listed for this step.
(8) D-Erythrose 4-phosphate + D-Xylulose 5-phosphate <=> D-Fructose 6-phosphate + D-Glyceraldehyde 3-phosphate. D-Fructose 6-phosphate + D-Glyceraldehyde 3-phosphate <=> D-Erythrose 4-phosphate + D-Xylulose 5-phosphate (R01067, EC 2.2.1.1). Catalysed by transketolase: LA14_1484, LA14_1485.
(9) D-Fructose 6-phosphate <=> alpha-D-Glucose 6-phosphate. alpha-D-Glucose 6-phosphate <=> D-Fructose 6-phosphate (R13199, EC 5.3.1.9). Catalysed by glucose-6-phosphate isomerase: LA14_0775.
(10) alpha-D-Glucose 6-phosphate <=> beta-D-Glucose 6-phosphate (R02739, EC 5.3.1.9). Catalysed by glucose-6-phosphate isomerase: LA14_0775.

Glycolysis (Embden-Meyerhof pathway), glucose => pyruvate (module M00001, partly present):
(1) alpha-D-Glucose => alpha-D-Glucose 6-phosphate. Reaction R01786 or R02189 or R09085. No gene is listed for this step.
(2) alpha-D-Glucose 6-phosphate <=> D-Fructose 6-phosphate. Reaction R13199 (LA14_0775), as in step 9 of module M00004.
(3) D-Fructose 6-phosphate => D-Fructose 1,6-bisphosphate. ATP + D-Fructose 6-phosphate <=> ADP + D-Fructose 1,6-bisphosphate (R00756, EC 2.7.1.11). Catalysed by 6-phosphofructokinase 1: LA14_0973.
(4) D-Fructose 1,6-bisphosphate <=> Glycerone phosphate + D-Glyceraldehyde 3-phosphate (R01068, EC 4.1.2.13). Catalysed by fructose-bisphosphate aldolase, class II: LA14_1589.
(5) Glycerone phosphate <=> D-Glyceraldehyde 3-phosphate. Reaction R01015 (LA14_0728), as in step 1 of module M00002.
(6) D-Glyceraldehyde 3-phosphate <=> 3-Phospho-D-glyceroyl phosphate. Reaction R01061 (LA14_0725), as in step 2 of module M00002.
(7) 3-Phospho-D-glyceroyl phosphate <=> 3-Phospho-D-glycerate. Reaction R01512 (LA14_0726), as in step 3 of module M00002.
(8) 3-Phospho-D-glycerate <=> 2-Phospho-D-glycerate. Reaction R01518 (LA14_0180, LA14_0338, LA14_1079), as in step 4 of module M00002.
(9) 2-Phospho-D-glycerate <=> Phosphoenolpyruvate. Reaction R00658 (LA14_0911), as in step 5 of module M00002.
(10) Phosphoenolpyruvate => Pyruvate. Reaction R00200 (LA14_0974), as in step 6 of module M00002.

C4-dicarboxylic acid cycle, phosphoenolpyruvate carboxykinase type (module M00170, partly present):
(1) Phosphoenolpyruvate => Oxaloacetate. Orthophosphate + Oxaloacetate <=> H2O + Phosphoenolpyruvate + CO2 (R00345, EC 4.1.1.31). Catalysed by phosphoenolpyruvate carboxylase: LA14_1104.
(2) Oxaloacetate <=> L-Aspartate. Reaction R00355. No gene is listed for this step.
(3) L-Aspartate <=> Oxaloacetate. Reaction R00355. No gene is listed for this step.
(4) Oxaloacetate => Phosphoenolpyruvate. ATP + Oxaloacetate <=> ADP + Phosphoenolpyruvate + CO2 (R00341, EC 4.1.1.49). Catalysed by phosphoenolpyruvate carboxykinase (ATP): LA14_0494.

Further reactions:
  Fumarate <=> (S)-Malate. (S)-Malate <=> Fumarate + H2O (R01082, EC 4.2.1.2). Catalysed by fumarate hydratase, class II: LA14_0928.
  Acetoacetyl-CoA <=> Acetyl-CoA. 2 Acetyl-CoA <=> CoA + Acetoacetyl-CoA (R00238, EC 2.3.1.9). Catalysed by acetyl-CoA C-acetyltransferase: LA14_0655.
  D-Erythrose 4-phosphate + Glycerone phosphate => Sedoheptulose 1,7-bisphosphate. Sedoheptulose 1,7-bisphosphate <=> Glycerone phosphate + D-Erythrose 4-phosphate (R01829, EC 4.1.2.13). Catalysed by fructose-bisphosphate aldolase, class II: LA14_1589.
  Glycine => L-Serine. 5,10-Methylenetetrahydrofolate + Glycine + H2O <=> Tetrahydrofolate + L-Serine (R00945, EC 2.1.2.1). Catalysed by glycine hydroxymethyltransferase: LA14_0254.
  Formate + Tetrahydrofolate => 10-Formyltetrahydrofolate. Tetrahydrofolate + Formate + ATP <=> ADP + Orthophosphate + 10-Formyltetrahydrofolate (R00943, EC 6.3.4.3). Catalysed by formate--tetrahydrofolate ligase: LA14_1164, LA14_1554.
  10-Formyltetrahydrofolate => 5,10-Methenyltetrahydrofolate. 5,10-Methenyltetrahydrofolate + H2O <=> 10-Formyltetrahydrofolate + H+ (R01655, EC 3.5.4.9). Catalysed by methylenetetrahydrofolate dehydrogenase (NADP+) / methenyltetrahydrofolate cyclohydrolase: LA14_1331.
  5,10-Methenyltetrahydrofolate => 5,10-Methylenetetrahydrofolate. 5,10-Methylenetetrahydrofolate + NADP+ <=> 5,10-Methenyltetrahydrofolate + NADPH (R01220, EC 1.5.1.5). Catalysed by methylenetetrahydrofolate dehydrogenase (NADP+) / methenyltetrahydrofolate cyclohydrolase: LA14_1331.
  D-Ribose 5-phosphate <=> 5-Phospho-alpha-D-ribose 1-diphosphate. ATP + D-Ribose 5-phosphate <=> AMP + 5-Phospho-alpha-D-ribose 1-diphosphate (R01049, EC 2.7.6.1). Catalysed by ribose-phosphate pyrophosphokinase: LA14_0132, LA14_0220.
  alpha-D-Glucose 6-phosphate <=> beta-D-Fructose 6-phosphate (R02740, EC 5.3.1.9). Catalysed by glucose-6-phosphate isomerase: LA14_0775.
  L-Serine => Ammonia + Pyruvate. L-Serine <=> Pyruvate + Ammonia (R00220, EC 4.3.1.17). Catalysed by L-serine dehydratase: LA14_1394, LA14_1395.
  D-Gluconic acid => 6-Phospho-D-gluconate. ATP + D-Gluconic acid <=> ADP + 6-Phospho-D-gluconate (R01737, EC 2.7.1.12). Catalysed by gluconokinase: LA14_0351.
  Links beta-D-Glucose and D-Glucono-1,5-lactone. beta-D-Glucose + NAD+ <=> D-Glucono-1,5-lactone + NADH + H+ (R01520, EC 1.1.1.47). Catalysed by glucose 1-dehydrogenase: LA14_1110.
  Links beta-D-Glucose and D-Glucono-1,5-lactone. beta-D-Glucose + NADP+ <=> D-Glucono-1,5-lactone + NADPH + H+ (R01521, EC 1.1.1.47). Catalysed by glucose 1-dehydrogenase: LA14_1110.

Modules complete in this genome:
  Cysteine biosynthesis, serine => cysteine (M00021)
  Glycolysis, core module involving three-carbon compounds (M00002)
  PRPP biosynthesis, ribose-5P => PRPP (M00005)
  Pentose phosphate pathway, oxidative phase, glucose-6P => ribulose-5P (M00006)
  Phosphate acetyltransferase-acetate kinase pathway, acetyl-CoA => acetate (M00579)
